Gut microbiome atlas model msp_0059: Aminobenzoate degradation
Organism: Barnesiella intestinihominis (metagenomic species pangenome msp_0059)
3 reactions.
The model file names no subsystems; reactions are grouped by the subsystem or pathway that their identifiers have in BiGG, VMH, KEGG or MetaCyc, so a group may be only a fragment of its pathway.

reaction | equation | compartment | EC | gene rule | PMID
rxn01034: Benzoyl phosphate phosphohydrolase | H2O + Benzoyl phosphate → Phosphate + 2 H+ + Benzoate | cytosol | 3.6.1.7 | - | -
rxn02166: 4-Nitrophenyl phosphate phosphohydrolase | H2O + 4-Nitrophenyl phosphate → Phosphate + H+ + PNP | cytosol | 3.1.3.1, 3.1.3.2, 3.1.3.41 | - | -
rxn03558: NADPH:p-benzoquinone oxidoreductase | NADPH + H+ + Chinone → NADP + Quinol | cytosol | 1.6.5.6, 1.6.5.2 | - | -